AGORA2 Enterococcus faecalis DAPTO 512: Cell wall biosynthesis
Organism: Enterococcus faecalis DAPTO 512
51 reactions and 48 genes.

1. dTDP-4-amino-4,6-dideoxy-D-glucose ammonia-lyase(dTDP-3-oxo-4,6-dideoxy-D-glucose-forming)
   dTDP-4-amino-4,6-dideoxy-D-galactose <-> dTDP-3-oxo-4,6-dideoxy-D-glucose + Ammonium  (cytosol)
   Genes: WP_002368585.1 or HMPREF9492_RS04840 or WP_002363108.1 or HMPREF9492_RS18135

2. R07384
   CMP + 2 H+ + Plasmenylethanolamine <-> 1-Alkenyl-2-acylglycerol + CDP-ethanolamine(1-)  (cytosol)
   Genes: WP_002368238.1 or HMPREF9492_RS09355

3. CDP-glycerol polyglycerophosphate glycerophosphotransferase
   N-Acetyl-beta-D-mannosaminyl-1,4-N-acetyl-D- glucosaminyldiphosphoundecaprenol + 45 CDPglycerol <-> 45 CMP + 45 H+ + Prenol-45n teichoic acid  (cytosol)

4. D-alanine-polyphosphoribitol ligase
   45 D-alanine + 45 ATP + Prenol-45n teichoic acid -> 45 AMP + 45 H2O + 45 Diphosphate + Prenol-45n teichoic acid-alanine substituted  (cytosol)
   Genes: HMPREF9492_RS07355 and (HMPREF9492_RS07350 or WP_002356389.1) and HMPREF9492_RS07360 and HMPREF9492_RS07345

5. Teichoic acid D-alanine substituted export
   Peptidoglycan polymer (n-1 subunits) + Prenol-45n teichoic acid-alanine substituted <-> glycerol teichoic acid (n=45), linked, D-ala substituted + Undecaprenyl phosphate  (cytosol)
   Genes: HMPREF9492_RS04730 and HMPREF9492_RS04735

6. UDP-N-acetylglucosamine:undecaprenylphosphate N-acetylglucosamine -1-phosphate transferase, EC 2.7.8.33
   UDP-N-acetyl-alpha-D-glucosamine(2-) + Undecaprenyl phosphate -> UMP + Undecaprenyl diphospho N-acetyl-glucosamine  (cytosol)
   Genes: HMPREF9492_RS04790

7. Minor teichoic acid synthesis (n=30)
   H2O + 30 UDP-N-acetyl-D-galactosamine(2-) + 30 UDPglucose <-> minor teichoic acid (acetylgalactosamine glucose phosphate, n=30) + 30 UDP + 30 UMP  (cytosol)

8. phospho-N-acetylmuramoyl-pentapeptide-transferase (gamma-glutamate), EC 2.7.8.13
   UDP-N-acetylmuramoyl-L-alanyl-gamma-D-glutamyl-L-lysyl-D-alanyl-D-alanine + Undecaprenyl phosphate -> Undecaprenyl-diphospho-N-acetylmuramoyl-L-alanyl-gamma-D-glutamyl-L-lysyl-D-alanyl-D-alanine + UMP  (cytosol)
   Genes: WP_002368238.1 or HMPREF9492_RS09355

9. UDP-N-acetylglucosamine-N-acetylmuramyl-(pentapeptide)pyrophosphoryl-undecaprenol N-acetylglucosamine transferase, EC 2.4.1.227
   Undecaprenyl-diphospho-N-acetylmuramoyl-L-alanyl-gamma-D-glutamyl-L-lysyl-D-alanyl-D-alanine + UDP-N-acetyl-alpha-D-glucosamine(2-) -> H+ + Undecaprenyl-diphospho-N-acetylmuramoyl-(N-acetylglucosamine)-L-alanyl-gamma-D-glutamyl-L-lysyl-D-alanyl-D-alanine + UDP  (cytosol)
   Genes: WP_002355896.1 or HMPREF9492_RS09345

10. glutamine synthetase (uaaGgla), EC 6.3.1.2
   ATP + Ammonium + Undecaprenyl-diphospho-N-acetylmuramoyl-(N-acetylglucosamine)-L-alanyl-gamma-D-glutamyl-L-lysyl-D-alanyl-D-alanine -> ADP + H+ + phosphate + Undecaprenyl-diphospho-N-acetylmuramoyl-(N-acetylglucosamine)-L-alanyl-D-isoglutaminyl-L-lysyl-D-alanyl-D-alanine  (cytosol)
   Genes: HMPREF9492_RS16105

11. phospho-N-acetylmuramoyl-pentapeptide-transferase (meso-2,6-diaminopimelate), EC 2.7.8.13
   Undecaprenyl phosphate + UDP-N-acetylmuramoyl-L-alanyl-D-glutamyl-meso-2,6-diaminopimeloyl-D-alanyl-D-alanine -> Undecaprenyl-diphospho-N-acetylmuramoyl-L-alanyl-D-glutamyl-meso-2,6-diaminopimeloyl-D-alanyl-D-alanine + UMP  (cytosol)
   Genes: WP_002368238.1 or HMPREF9492_RS09355

12. UDP-N-acetylglucosamine-N-acetylmuramyl-(pentapeptide)pyrophosphoryl-undecaprenol N-acetylglucosamine transferase, EC 2.4.1.227
   UDP-N-acetyl-alpha-D-glucosamine(2-) + Undecaprenyl-diphospho-N-acetylmuramoyl-L-alanyl-D-glutamyl-meso-2,6-diaminopimeloyl-D-alanyl-D-alanine -> H+ + Undecaprenyl-diphospho-N-acetylmuramoyl-(N-acetylglucosamine)-L-ala-D-glu-meso-2,6-diaminopimeloyl-D-ala-D-ala + UDP  (cytosol)
   Genes: WP_002355896.1 or HMPREF9492_RS09345

13. glutamine synthetase (uaagmda), EC 6.3.1.2
   ATP + Ammonium + Undecaprenyl-diphospho-N-acetylmuramoyl-(N-acetylglucosamine)-L-ala-D-glu-meso-2,6-diaminopimeloyl-D-ala-D-ala -> ADP + H+ + phosphate + Undecaprenyl-diphospho-N-acetylmuramoyl-(N-acetylglucosamine)-L-alanyl-D-glutaminyl-meso-2,6-diaminopimeloyl-D-alanyl-D-alanine  (cytosol)
   Genes: HMPREF9492_RS16105

14. Peptidoglycan subunit synthesis
   Peptidoglycan polymer (n-1 subunits) + H+ + Undecaprenyl-diphospho-N-acetylmuramoyl-(N-acetylglucosamine)-L-ala-D-glu-meso-2,6-diaminopimeloyl-D-ala-D-ala -> Peptidoglycan polymer (n subunits) + CO2 + Undecaprenyl diphosphate  (cytosol)
   Genes: HMPREF9492_RS04245 or HMPREF9492_RS13515 or HMPREF9492_RS05170

15. undecaprenyl-diphosphatase, EC 3.6.1.27
   H2O + Undecaprenyl diphosphate -> H+ + phosphate + Undecaprenyl phosphate  (cytosol)
   Genes: WP_000242080.1 or HMPREF9492_RS17105 or WP_002356708.1 or HMPREF9492_RS05725

16. Teichoic acid glucose substituted export
   Peptidoglycan polymer (n-1 subunits) + Prenol-45n teichoic acid-glucose substituted <-> glycerol teichoic acid (n=45), linked, glucose substituted + Undecaprenyl phosphate  (cytosol)
   Genes: HMPREF9492_RS04735 and HMPREF9492_RS04730

17. Teichoic acid unsubstituted export
   Peptidoglycan polymer (n-1 subunits) + Prenol-45n teichoic acid <-> glycerol teichoic acid (n=45), linked, unsubstituted + Undecaprenyl phosphate  (cytosol)
   Genes: HMPREF9492_RS04735 and HMPREF9492_RS04730

18. Polyglycerol-phosphate alpha-glucosyltransferase
   Prenol-45n teichoic acid + 45 UDPglucose <-> 45 H+ + Prenol-45n teichoic acid-glucose substituted + 45 UDP  (cytosol)

19. Ethanolamine ammonia-lyase, EC 4.3.1.7
   Ethanolamine -> Acetaldehyde + Ammonium  (cytosol)
   Genes: HMPREF9492_RS12990 or (HMPREF9492_RS12985 or WP_002363986.1) or (WP_002356808.1 or HMPREF9492_RS06060)

20. glucosamine-1-phosphate N-acetyltransferase, EC 2.3.1.157
   Acetyl-CoA + D-Glucosamine 1-phosphate -> N-Acetyl-D-glucosamine 1-phosphate + CoA + H+  (cytosol)
   Genes: 749489.3.2869_5_4.peg

21. glutamine synthetase (uaaAgld), EC 6.3.1.2
   ATP + Ammonium + Undecaprenyl-diphospho-N-acetylmuramoyl-(N-acetylglucosamine)-L-alanyl-D-glutamyl-L-lysyl-D-alanyl-D-alanine -> ADP + H+ + phosphate + Undecaprenyl-diphospho-N-acetylmuramoyl-(N-acetylglucosamine)-L-alanyl-D-glutaminyl-L-lysyl-D-alanyl-D-alanine  (cytosol)
   Genes: HMPREF9492_RS16105

22. Hexadecanoyl(palmitoyl)-glycerol-3-phosphate O-acyltransferase
   Glycerol 3-phosphate + fa6coa,Iso-C16:0 CoA Isohexadecanoyl-CoA <-> 1-hexadecanoyl-sn-glycerol 3-phosphate + CoA  (cytosol)
   Genes: WP_002360243.1 or (HMPREF9492_RS08585 and HMPREF9492_RS13045)

23. phosphoglucosamine mutase, EC 5.4.2.10
   D-Glucosamine 1-phosphate <-> D-Glucosamine 6-phosphate  (cytosol)
   Genes: 749489.3.2441_3.peg or 749489.3.296_3.peg or 749489.3.424_3.peg

24. Stearoyl-glycerol-3-phosphate O-acyltransferase
   Glycerol 3-phosphate + Stearoyl-CoA (n-C18:0CoA) -> 1-octadecanoyl-sn-glycerol 3-phosphate + CoA  (cytosol)
   Genes: WP_002360243.1 or (HMPREF9492_RS13045 and HMPREF9492_RS08585)

25. Tetradecanoyl-CoA(myristoyl)-glycerol-3-phosphate O-acyltransferase
   Glycerol 3-phosphate + Tetradecanoyl-CoA (n-C14:0CoA) <-> 1-tetradecanoyl-sn-glycerol 3-phosphate + CoA  (cytosol)
   Genes: WP_002360243.1 or (HMPREF9492_RS13045 and HMPREF9492_RS08585)

26. DTDP-4-Dehydrorhamnose 3, 5-Epimerase, EC 5.1.3.13
   dTDP-4-dehydro-6-deoxy-alpha-D-glucose(2-) -> dTDP-4-dehydro-6-deoxy-L-mannose(2-)  (cytosol)
   Genes: HMPREF9492_RS04765 or WP_002369092.1

27. Myristoyl-lipoteichoic acid synthesis n=24 unlinked D-alanine substituted
   24 D-alanine + 24 ATP + Myristoyllipoteichoic acid (n=24), linked, unsubstituted -> 24 AMP + 24 H2O + Myristoyllipoteichoic acid (n=24), linked, D-alanine substituted + 24 Diphosphate  (cytosol)
   Genes: HMPREF9492_RS07345

28. Palmitoyl-lipoteichoic acid synthesis n=24 unlinked D-alanine substituted
   24 D-alanine + 24 ATP + Palmitoyllipoteichoic acid (n=24), linked, unsubstituted -> 24 AMP + 24 H2O + Palmitoyllipoteichoic acid (n=24), linked, D-alanine substituted + 24 Diphosphate  (cytosol)
   Genes: HMPREF9492_RS07345

29. Stearoyl-lipoteichoic acid synthesis n=24 unlinked D-alanine substituted
   24 D-alanine + 24 ATP + Stearoyllipoteichoic acid (n=24), linked, unsubstituted -> 24 AMP + 24 H2O + 24 Diphosphate + Stearoyllipoteichoic acid (n=24), linked, D-alanine substituted  (cytosol)
   Genes: HMPREF9492_RS07345

30. Anteisopentadecanoyl-lipoteichoic acid synthesis n=24 unlinked D-alanine substituted
   Anteisopentadecanoyllipoteichoic acid (n=24), linked, unsubstituted + 24 D-alanine + 24 ATP -> Anteisopentadecanoyllipoteichoic acid (n=24), linked, D-alanine substituted + 24 AMP + 24 H2O + 24 Diphosphate  (cytosol)
   Genes: HMPREF9492_RS07345

31. Anteisoheptadecanoyl-lipoteichoic acid synthesis n=24 unlinked D-alanine substituted
   Anteisoheptadecanoyllipoteichoic acid (n=24), linked, unsubstituted + 24 D-alanine + 24 ATP -> Anteisoheptadecanoyllipoteichoic acid (n=24), linked, D-alanine substituted + 24 AMP + 24 H2O + 24 Diphosphate  (cytosol)
   Genes: HMPREF9492_RS07345

32. Isotetradecanoyl-lipoteichoic acid synthesis n=24 unlinked D-alanine substituted
   24 D-alanine + 24 ATP + Isotetradecanoyllipoteichoic acid (n=24), linked, unsubstituted -> 24 AMP + 24 H2O + Isotetradecanoyllipoteichoic acid (n=24), linked, D-alanine substituted + 24 Diphosphate  (cytosol)
   Genes: HMPREF9492_RS07345

33. Isopentadecanoyl-lipoteichoic acid synthesis n=24 unlinked D-alanine substituted
   24 D-alanine + 24 ATP + Isopentadecanoyllipoteichoic acid (n=24), linked, unsubstituted -> 24 AMP + 24 H2O + Isopentadecanoyllipoteichoic acid (n=24), linked, D-alanine substituted + 24 Diphosphate  (cytosol)
   Genes: HMPREF9492_RS07345

34. Isohexadecanoyl-lipoteichoic acid synthesis n=24 unlinked D-alanine substituted
   24 D-alanine + 24 ATP + Isohexadecanoyllipoteichoic acid (n=24), linked, unsubstituted -> 24 AMP + 24 H2O + Isohexadecanoyllipoteichoic acid (n=24), linked, D-alanine substituted + 24 Diphosphate  (cytosol)
   Genes: HMPREF9492_RS07345

35. Isoheptadecanoyl-lipoteichoic acid synthesis n=24 unlinked D-alanine substituted
   24 D-alanine + 24 ATP + Isoheptadecanoyllipoteichoic acid (n=24), linked, unsubstituted -> 24 AMP + 24 H2O + Isoheptadecanoyllipoteichoic acid (n=24), linked, D-alanine substituted + 24 Diphosphate  (cytosol)
   Genes: HMPREF9492_RS07345

36. myristoyl-lipoteichoic acid synthesis (n=24), linked, N-acetylglucosamine substituted, EC 2.7.8.-
   Myristoyllipoteichoic acid (n=24), linked, unsubstituted + 24 UDP-N-acetyl-alpha-D-glucosamine(2-) <-> 24 H+ + Myristoyllipoteichoic acid (n=24), linked, N-acetyl-D-glucosamine + 24 UDP  (cytosol)
   Genes: HMPREF9492_RS04790

37. palmitoyl-lipoteichoic acid synthesis (n=24), linked, N-acetylglucosamine substituted, EC 2.7.8.-
   Palmitoyllipoteichoic acid (n=24), linked, unsubstituted + 24 UDP-N-acetyl-alpha-D-glucosamine(2-) <-> 24 H+ + Palmitoyllipoteichoic acid (n=24), linked, N-acetyl-D-glucosamine + 24 UDP  (cytosol)
   Genes: HMPREF9492_RS04790

38. stearoyl-lipoteichoic acid synthesis (n=24), linked, N-acetylglucosamine substituted, EC 2.7.8.-
   Stearoyllipoteichoic acid (n=24), linked, unsubstituted + 24 UDP-N-acetyl-alpha-D-glucosamine(2-) <-> 24 H+ + Stearoyllipoteichoic acid (n=24), linked, N-acetyl-D-glucosamine + 24 UDP  (cytosol)
   Genes: HMPREF9492_RS04790

39. anteisopentadecanoyl-lipoteichoic acid synthesis (n=24), linked, N-acetylglucosamine substituted, EC 2.7.8.-
   Anteisopentadecanoyllipoteichoic acid (n=24), linked, unsubstituted + 24 UDP-N-acetyl-alpha-D-glucosamine(2-) <-> Anteisopentadecanoyllipoteichoic acid (n=24), linked, N-acetyl-D-glucosamine + 24 H+ + 24 UDP  (cytosol)
   Genes: HMPREF9492_RS04790

40. anteisoheptadecanoyl-lipoteichoic acid synthesis (n=24), linked, N-acetylglucosamine substituted, EC 2.7.8.-
   Anteisoheptadecanoyllipoteichoic acid (n=24), linked, unsubstituted + 24 UDP-N-acetyl-alpha-D-glucosamine(2-) <-> Anteisoheptadecanoyllipoteichoic acid (n=24), linked, N-acetyl-D-glucosamine + 24 H+ + 24 UDP  (cytosol)
   Genes: HMPREF9492_RS04790

41. isotetradecanoyl-lipoteichoic acid synthesis (n=24), linked, N-acetylglucosamine substituted, EC 2.7.8.-
   Isotetradecanoyllipoteichoic acid (n=24), linked, unsubstituted + 24 UDP-N-acetyl-alpha-D-glucosamine(2-) <-> 24 H+ + Isotetradecanoyllipoteichoic acid (n=24), linked, N-acetyl-D-glucosamine + 24 UDP  (cytosol)
   Genes: HMPREF9492_RS04790

42. isopentadecanoyl-lipoteichoic acid synthesis (n=24), linked, N-acetylglucosamine substituted, EC 2.7.8.-
   Isopentadecanoyllipoteichoic acid (n=24), linked, unsubstituted + 24 UDP-N-acetyl-alpha-D-glucosamine(2-) <-> 24 H+ + Isopentadecanoyllipoteichoic acid (n=24), linked, N-acetyl-D-glucosamine + 24 UDP  (cytosol)
   Genes: HMPREF9492_RS04790

43. isohexadecanoyl-lipoteichoic acid synthesis (n=24), linked, N-acetylglucosamine substituted, EC 2.7.8.-
   Isohexadecanoyllipoteichoic acid (n=24), linked, unsubstituted + 24 UDP-N-acetyl-alpha-D-glucosamine(2-) <-> 24 H+ + Isohexadecanoyllipoteichoic acid (n=24), linked, N-acetyl-D-glucosamine + 24 UDP  (cytosol)
   Genes: HMPREF9492_RS04790

44. isoheptadecanoyl-lipoteichoic acid synthesis (n=24), linked, N-acetylglucosamine substituted, EC 2.7.8.-
   Isoheptadecanoyllipoteichoic acid (n=24), linked, unsubstituted + 24 UDP-N-acetyl-alpha-D-glucosamine(2-) <-> 24 H+ + Isoheptadecanoyllipoteichoic acid (n=24), linked, N-acetyl-D-glucosamine + 24 UDP  (cytosol)
   Genes: HMPREF9492_RS04790

45. UDP-N-acetylenolpyruvoylglucosamine reductase, EC 1.1.1.158
   H+ + NADPH + UDP-N-acetyl-3-O-(1-carboxyvinyl)-D-glucosamine -> NADP+ + UDP-N-acetylmuramate  (cytosol)
   Genes: HMPREF9492_RS07285 or WP_002356404.1

46. UDP-N-acetylmuramoyl-L-alanine synthetase, EC 6.3.2.8
   L-alanine + ATP + UDP-N-acetylmuramate -> ADP + H+ + phosphate + UDP-N-acetylmuramoyl-L-alanine  (cytosol)
   Genes: HMPREF9492_RS16730

47. UDP-N-acetylmuramoyl-L-alanyl-D-glutamate synthetase, EC 6.3.2.9
   ATP + D-Glutamate + UDP-N-acetylmuramoyl-L-alanine -> ADP + H+ + phosphate + UDP-N-acetylmuramoyl-L-alanyl-D-glutamate  (cytosol)
   Genes: WP_002368239.1 or HMPREF9492_RS09350

48. UDP-N-acetylmuramoyl-L-alanyl-D-glutamate:L-lysine ligase
   ATP + L-lysine + UDP-N-acetylmuramoyl-L-alanyl-D-glutamate <-> ADP + H+ + phosphate + UDP-N-acetylmuramoyl-L-alanyl-alpha-D-glutamyl-L-lysine  (cytosol)
   Genes: HMPREF9492_RS07680 or WP_002384041.1

49. UDP-N-acetylmuramoyl-L-alanyl-D-glutamyl-meso-2,6-diaminopimelate synthetase, EC 6.3.2.13
   meso-2,6-Diaminoheptanedioate + ATP + UDP-N-acetylmuramoyl-L-alanyl-D-glutamate -> ADP + H+ + phosphate + UDP-N-acetylmuramoyl-L-alanyl-D-gamma-glutamyl-meso-2,6-diaminopimelate  (cytosol)
   Genes: WP_002368328.1

50. UDP-N-acetylmuramoyl-L-alanyl-D-glutamyl-meso-2,6-diaminopimeloyl-D-alanyl-D-alanine synthetase, EC 6.3.2.15
   D-Alanyl-D-alanine + ATP + UDP-N-acetylmuramoyl-L-alanyl-D-gamma-glutamyl-meso-2,6-diaminopimelate -> ADP + H+ + phosphate + UDP-N-acetylmuramoyl-L-alanyl-D-glutamyl-meso-2,6-diaminopimeloyl-D-alanyl-D-alanine  (cytosol)
   Genes: WP_002355722.1

51. Undecaprenyl diphosphate synthase, EC 2.5.1.31
   Farnesyl diphosphate + 8 Isopentenyl diphosphate -> 8 Diphosphate + Undecaprenyl diphosphate  (cytosol)
   Genes: HMPREF9492_RS14275